One subsystem of 1309.331 (emmamglass/PATHGENN), a genome-scale metabolic model of Streptococcus mutans: 4 reactions and 6 genes.
The model file names no subsystems; reactions are grouped by the subsystem or pathway that their identifiers have in BiGG, VMH, KEGG or MetaCyc, so a group may be only a fragment of its pathway.
The model names genes by KEGG entries, such as smu:SMU_1978. These are probably homologs, not this organism's own genes.

1. ATP:propanoate phosphotransferase, EC 2.7.2.1, 2.7.2.15
   Propionate + ATP ⇌ Propionyl phosphate + ADP  (cytosol)
   Genes: smu:SMU_1978 or achr:C2U31_11105

2. PTAALT-RXN, EC 2.3.1.-, 2.3.1.222, 2.3.1.8
   Phosphate + Propionyl-CoA ⇌ CoA + Propionyl phosphate  (cytosol)
   Genes: smj:SMULJ23_0989

3. 2-Hydroxybutyrate:NAD+ oxidoreductase, EC 1.1.1.27
   2-Hydroxybutyrate + NAD ⇌ NADH + H+ + 2-Oxobutyrate  (cytosol)
   Genes: smu:SMU_1115

4. 2-Oxobutanoate formate lyase, EC 2.3.1.-, 2.3.1.54
   2-Oxobutyrate + CoA ⇌ Propionyl-CoA + Formate  (cytosol)
   Genes: smut:SMUGS5_02130 or smu:SMU_402

Subsystem: Propanoate metabolism